Galactose metabolism in Lactobacillus taiwanensis
Subsystem of Lactobacillus taiwanensis strain 107d (Tjmoutinho/Lactobacillus), a genome-scale metabolic model of Lactobacillus taiwanensis. It holds 15 reactions and 14 genes.
The model file names no subsystems; reactions are grouped by the subsystem or pathway that their identifiers have in BiGG, VMH, KEGG or MetaCyc, so a group may be only a fragment of its pathway.

- UTP + D-Tagatose 6-phosphate <-> UDP + H+ + D-Tagatose 1,6-biphosphate in the cytosol. UTP:D-Tagatose 6-phosphate 1-phosphotransferase (EC 2.7.1.11), encoded by 508451_._23_._peg_._964 or 508451_._23_._peg_._965.
- CTP + D-Tagatose 6-phosphate <-> H+ + CDP + D-Tagatose 1,6-biphosphate in the cytosol. CTP:D-Tagatose 6-phosphate 1-phosphotransferase (EC 2.7.1.11), encoded by 508451_._23_._peg_._964 or 508451_._23_._peg_._965.
- ATP + D-Tagatose 6-phosphate <-> ADP + H+ + D-Tagatose 1,6-biphosphate in the cytosol. ATP:D-tagatose-6-phosphate 1-phosphotransferase (EC 2.7.1.11, 2.7.1.144, 2.7.1.56), encoded by 508451_._23_._peg_._56 or 508451_._23_._peg_._563 or (508451_._23_._peg_._964 or 508451_._23_._peg_._965) or 508451_._23_._peg_._1318.
- ITP + D-Tagatose 6-phosphate <-> H+ + IDP + D-Tagatose 1,6-biphosphate in the cytosol. ITP:D-Tagatose 6-phosphate 1-phosphotransferase (EC 2.7.1.11), encoded by 508451_._23_._peg_._964 or 508451_._23_._peg_._965.
- D-Tagatose 1,6-biphosphate <-> Glycerone-phosphate + Glyceraldehyde3-phosphate in the cytosol. D-tagatose 1,6-bisphosphate D-glyceraldehyde-3-phosphate-lyase (glycerone-phosphate-forming) (EC 4.1.2.40), encoded by 508451_._23_._peg_._758.
- UDP-glucose <-> UDP-galactose in the cytosol. UDPglucose 4-epimerase (EC 5.1.3.2), encoded by 508451_._23_._peg_._1312 or 508451_._23_._peg_._276.
- UDP-galactose <-> UDP-D-galacto-1,4-furanose in the cytosol. UDP-D-galactopyranose furanomutase (EC 5.4.99.9), encoded by 508451_._23_._peg_._2024.
- UTP + D-Galactose 1-phosphate <-> PPi + UDP-galactose in the cytosol. UTP:alpha-D-galactose-1-phosphate uridylyltransferase (EC 2.7.7.10), encoded by 508451_._23_._peg_._1319 or 508451_._23_._peg_._16.
- H2O + Stachyose -> Galactose + Melitose in the cytosol. a-galactosidase (stachyose) (EC 3.2.1.22), encoded by 508451_._23_._peg_._151.
- H2O + Melibiose <-> D-Glucose + Galactose in the cytosol. melibiose galactohydrolase (EC 3.2.1.22), encoded by 508451_._23_._peg_._151.
- ATP + Galactose <-> ADP + H+ + D-Galactose 1-phosphate in the cytosol. ATP:D-galactose 1-phosphotransferase (EC 2.7.1.6), encoded by 508451_._23_._peg_._1318.
- H2O + Melitose -> Sucrose + Galactose in the cytosol. Raffinose galactohydrolase (EC 3.2.1.22), encoded by 508451_._23_._peg_._151.
- H2O + Sucrose -> D-Glucose + D-Fructose in the cytosol. sucrose glucohydrolase (EC 3.2.1.10, 3.2.1.20, 3.2.1.48), encoded by 508451_._23_._peg_._1943.
- H2O + Lactose-6-phosphate -> beta-D-Glucose + 6-Phospho-D-galactose in the cytosol. Lactose 6-phosphate 6-phosphogalactohydrolase (EC 3.2.1.85), encoded by 508451_._23_._peg_._1568.
- H2O + Manninotriose -> Galactose + Melibiose in the cytosol. rxn03838 (EC 3.2.1.22), encoded by 508451_._23_._peg_._151.

Genes: 508451_._23_._peg_._964, 508451_._23_._peg_._965, 508451_._23_._peg_._56, 508451_._23_._peg_._563, 508451_._23_._peg_._1318, 508451_._23_._peg_._1312, 508451_._23_._peg_._276, 508451_._23_._peg_._758, 508451_._23_._peg_._1943, 508451_._23_._peg_._2024, 508451_._23_._peg_._151, 508451_._23_._peg_._1319, 508451_._23_._peg_._16, 508451_._23_._peg_._1568